Chloroalkane and chloroalkene degradation in Coxiella burnetii (strain CbuK_Q154)
Subsystem of Path2Models BMID000000140820, a genome-scale metabolic model of Coxiella burnetii (strain CbuK_Q154). It holds 5 reactions and 2 genes.
The model assigns no subsystems; reactions are grouped by the KEGG pathway of their KEGG reaction, so a group may be only a fragment of its pathway. Arrows are two-way because the pipeline did not curate directions.

- H2O + (E)-1,3-dichloropropene ⇌ H(+) + Cl(-) + 3-chloroprop-2-en-1-ol in the intracellular. trans-1,3-Dichloropropene chlorohydrolase (EC 3.8.1.5), encoded by CbuK_1085. KEGG R05367.
- H2O + (Z)-1,3-dichloropropene ⇌ H(+) + Cl(-) + cis-3-chloroprop-2-en-1-ol in the intracellular. cis-1,3-Dichloropropene chlorohydrolase (EC 3.8.1.5), encoded by CbuK_1085. KEGG R05368.
- H2O + 1,2-dichloroethane ⇌ H(+) + 2-chloroethanol + Cl(-) in the intracellular. 1,2-Dichloroethane halidohydrolase (EC 3.8.1.5), encoded by CbuK_1085 or MetaCyc_GHWU_1083_MONOMER. KEGG R05284.
- H(+) + glycolate + Cl(-) ⇌ chloroacetate + H2O in the intracellular. Chloroacetic acid halidohydrolase (EC 3.8.1.10, 3.8.1.2, 3.8.1.3, 3.8.1.9), no gene assigned. KEGG R05287.
- 2 H(+) + NADH(2-) + chloroacetate ⇌ chloroacetaldehyde + H2O + NAD(+) in the intracellular. Chloroacetaldehyde:NAD+ oxidoreductase (EC 1.2.1.-, 1.2.1.3), no gene assigned. KEGG R05286.